A KEGG organism pathway
Organism: Burkholderia mallei 2002734299 (Prokaryotes > Bacteria > Betaproteobacteria > Burkholderia)
Projected from a reference pathway through KEGG orthologs, so not all of it need apply to this organism.

Reaction sequence 1
1) Acetyl-CoA + Oxaloacetate <=> Citrate. Citrate + CoA <=> Acetyl-CoA + H2O + Oxaloacetate (R00351, EC 2.3.3.1). Catalysed by citrate synthase: gltA (BM45_4094).
2) Citrate <=> Isocitrate. Citrate <=> cis-Aconitate + H2O (R01325, EC 4.2.1.3). Catalysed by aconitate hydratase: acnA (BM45_4105). Then: Isocitrate <=> cis-Aconitate + H2O (R01900, EC 4.2.1.3). Catalysed by aconitate hydratase: acnA. Alternatively: Citrate <=> Isocitrate (R01324, EC 4.2.1.3). Catalysed by aconitate hydratase: acnA.
3) Isocitrate => 2-Oxoglutarate. Isocitrate + NADP+ <=> Oxalosuccinate + NADPH + H+ (R01899, EC 1.1.1.42). Catalysed by isocitrate dehydrogenase: icd (BM45_2412). Then: Oxalosuccinate <=> 2-Oxoglutarate + CO2 (R00268, EC 1.1.1.42). Catalysed by isocitrate dehydrogenase: icd. Alternatively: Isocitrate + NADP+ <=> 2-Oxoglutarate + CO2 + NADPH + H+ (R00267, EC 1.1.1.42). Catalysed by isocitrate dehydrogenase: icd.
4) 2-Oxoglutarate + Enzyme N6-(lipoyl)lysine => [Dihydrolipoyllysine-residue succinyltransferase] S-succinyldihydrolipoyllysine. 2-Oxoglutarate + Thiamin diphosphate <=> 3-Carboxy-1-hydroxypropyl-ThPP + CO2 (R00621, EC 1.2.4.2). Catalysed by 2-oxoglutarate dehydrogenase E1 component: sucA (BM45_1652). Then: 3-Carboxy-1-hydroxypropyl-ThPP + Enzyme N6-(lipoyl)lysine <=> [Dihydrolipoyllysine-residue succinyltransferase] S-succinyldihydrolipoyllysine + Thiamin diphosphate (R03316, EC 1.2.4.2). Catalysed by 2-oxoglutarate dehydrogenase E1 component: sucA. Alternatively: 2-Oxoglutarate + Enzyme N6-(lipoyl)lysine <=> [Dihydrolipoyllysine-residue succinyltransferase] S-succinyldihydrolipoyllysine + CO2 (R01700, EC 1.2.4.2). Catalysed by 2-oxoglutarate dehydrogenase E1 component: sucA.
5) [Dihydrolipoyllysine-residue succinyltransferase] S-succinyldihydrolipoyllysine <=> Succinyl-CoA + Enzyme N6-(dihydrolipoyl)lysine. Succinyl-CoA + Enzyme N6-(dihydrolipoyl)lysine <=> CoA + [Dihydrolipoyllysine-residue succinyltransferase] S-succinyldihydrolipoyllysine (R02570, EC 2.3.1.61). Catalysed by 2-oxoglutarate dehydrogenase E2 component (dihydrolipoamide succinyltransferase): sucB (BM45_1651).
6) Enzyme N6-(dihydrolipoyl)lysine <=> Enzyme N6-(lipoyl)lysine. Enzyme N6-(dihydrolipoyl)lysine + NAD+ <=> Enzyme N6-(lipoyl)lysine + NADH + H+ (R07618, EC 1.8.1.4). Catalysed by dihydrolipoyl dehydrogenase: lpdA (BM45_4524), lpdA (BM45_1213), lpdA (BM45_1650).
7) Succinyl-CoA <=> Succinate. ATP + Succinate + CoA <=> ADP + Orthophosphate + Succinyl-CoA (R00405, EC 6.2.1.5). Catalysed by succinyl-CoA synthetase alpha subunit: sucD (BM45_589); succinyl-CoA synthetase beta subunit: sucC (BM45_590). Alternatively: Succinyl-CoA + Acetate <=> Acetyl-CoA + Succinate (R10343, EC 2.8.3.18). Catalysed by succinyl-CoA:acetate CoA-transferase: BM45_4756.
8) Succinate <=> Fumarate. Quinone + Succinate <=> Hydroquinone + Fumarate (R02164, EC 1.3.5.1). Catalysed by succinate dehydrogenase flavoprotein subunit: sdhA (BM45_4097); succinate dehydrogenase iron-sulfur subunit: BM45_4533, BM45_4096; succinate dehydrogenase cytochrome b subunit: sdhC (BM45_4099); succinate dehydrogenase membrane anchor subunit: sdhD (BM45_4098).
9) Fumarate <=> (S)-Malate. (S)-Malate <=> Fumarate + H2O (R01082, EC 4.2.1.2). Catalysed by fumarate hydratase, class I: BM45_4720; fumarate hydratase, class II: fumC (BM45_2301).
10) (S)-Malate <=> Oxaloacetate. (S)-Malate + NAD+ <=> Oxaloacetate + NADH + H+ (R00342, EC 1.1.1.37). Catalysed by malate dehydrogenase: mdh (BM45_4101).

Reaction sequence 2
1) Pyruvate + Thiamin diphosphate => 2-(alpha-Hydroxyethyl)thiamine diphosphate. Pyruvate + Thiamin diphosphate <=> 2-(alpha-Hydroxyethyl)thiamine diphosphate + CO2 (R00014, EC 1.2.4.1). Catalysed by pyruvate dehydrogenase E1 component: aceE (BM45_1211), aceE (BM45_4087).
2) 2-(alpha-Hydroxyethyl)thiamine diphosphate + Enzyme N6-(lipoyl)lysine <=> [Dihydrolipoyllysine-residue acetyltransferase] S-acetyldihydrolipoyllysine + Thiamin diphosphate (R03270, EC 1.2.4.1). Catalysed by pyruvate dehydrogenase E1 component: aceE.
3) [Dihydrolipoyllysine-residue acetyltransferase] S-acetyldihydrolipoyllysine <=> Acetyl-CoA + Enzyme N6-(dihydrolipoyl)lysine. Acetyl-CoA + Enzyme N6-(dihydrolipoyl)lysine <=> CoA + [Dihydrolipoyllysine-residue acetyltransferase] S-acetyldihydrolipoyllysine (R02569, EC 2.3.1.12). Catalysed by pyruvate dehydrogenase E2 component (dihydrolipoyllysine-residue acetyltransferase): aceF (BM45_1212).
  Alternative to steps 1-3: Pyruvate => Acetyl-CoA. Pyruvate + CoA + NAD+ <=> Acetyl-CoA + CO2 + NADH + H+ (R00209, EC 1.2.1.104). Catalysed by pyruvate dehydrogenase E1 component: aceE; dihydrolipoyl dehydrogenase: lpdA; pyruvate dehydrogenase E2 component (dihydrolipoyllysine-residue acetyltransferase): aceF.
4) Enzyme N6-(dihydrolipoyl)lysine <=> Enzyme N6-(lipoyl)lysine. Reaction R07618 (lpdA), as in step 6 of reaction sequence 1.

Further reactions
  Oxaloacetate => Phosphoenolpyruvate. GTP + Oxaloacetate <=> GDP + Phosphoenolpyruvate + CO2 (R00431, EC 4.1.1.32). Catalysed by phosphoenolpyruvate carboxykinase (GTP): BM45_2062.
  Oxaloacetate => Phosphoenolpyruvate. ITP + Oxaloacetate <=> IDP + Phosphoenolpyruvate + CO2 (R00726, EC 4.1.1.32). Catalysed by phosphoenolpyruvate carboxykinase (GTP): BM45_2062.

The pathway described above: Citrate cycle (TCA cycle) - Burkholderia mallei 2002734299
KEGG pathway bmab00020
Class: Metabolism > Carbohydrate metabolism

The citrate cycle (TCA cycle, Krebs cycle) is an important aerobic pathway for the final steps of the oxidation of carbohydrates and fatty acids. The cycle starts with acetyl-CoA, the activated form of acetate, derived from glycolysis and pyruvate oxidation for carbohydrates and from beta oxidation of fatty acids. The two-carbon acetyl group in acetyl-CoA is transferred to the four-carbon compound of oxaloacetate to form the six-carbon compound of citrate. In a series of reactions two carbons in citrate are oxidized to CO2 and the reaction pathway supplies NADH for use in the oxidative phosphorylation and other metabolic processes. The pathway also supplies important precursor metabolites including 2-oxoglutarate. At the end of the cycle the remaining four-carbon part is transformed back to oxaloacetate. According to the genome sequence data, many organisms seem to lack genes for the full cycle, but contain genes for specific segments.

Modules complete in this genome
  Citrate cycle, first carbon oxidation, oxaloacetate => 2-oxoglutarate (M00010)
  Citrate cycle, second carbon oxidation, 2-oxoglutarate => oxaloacetate (M00011)
  Gluconeogenesis, oxaloacetate => fructose-6P (M00003)
  Citrate cycle (TCA cycle, Krebs cycle) (M00009)
  Pyruvate oxidation, pyruvate => acetyl-CoA (M00307)
  Methylcitrate cycle (M00982)
